xyloglucan degradation II (exoglucanase) in an organism or community that the file does not name
Subsystem of Bacillota_E_sp_3 (MetabioinfomicsLab/Sanguineti_2025_code), a genome-scale metabolic model of an organism or community that the file does not name. It holds 14 reactions and 1 gene.

- H2O + Lactose-6-phosphate => Phosphate + LACT in the cytosol. glycosyl hydrolase family 35 protein (EC 3.2.1.23), encoded by mca_mca_bin_173119_contig_169127_139_2160.
- H2O + LACT => D-Glucose + Galactose in the cytosol. Lactose galactohydrolase (EC 3.2.1.108), encoded by mca_mca_bin_173119_contig_169127_139_2160.
- H2O + LACT => Galactose + ALPHA-D-GLUCOSE in the cytosol. Lactose galactohydrolase (EC 3.2.1.108), encoded by mca_mca_bin_173119_contig_169127_139_2160.
- H2O + LacCer => beta D-Galactose + Glucocerebroside in the cytosol. beta-D-Galactosyl-1,4-beta-D-glucosylceramide galactohydrolase (EC 3.2.1.23), encoded by mca_mca_bin_173119_contig_169127_139_2160.
- H2O + 3-Ketolactose => beta-D-Glucose + 3-Keto-beta-D-galactose in the cytosol. 3-Ketolactose galactohydrolase (EC 3.2.1.23), encoded by mca_mca_bin_173119_contig_169127_139_2160.
- H2O + GA1 => Galactose + GA2 in the cytosol. Gal-beta1->3GalNAc-beta1->4Gal-beta1->4Glc-beta1->1'Cer galactohydrolase (EC 3.2.1.23), encoded by mca_mca_bin_173119_contig_169127_139_2160.
- H2O + GM1 <=> Galactose + GM2 in the cytosol. glycosyl hydrolase family 35 protein (EC 3.2.1.23), encoded by mca_mca_bin_173119_contig_169127_139_2160.
- H2O + LacCer => Galactose + Glucocerebroside in the cytosol. beta-D-Galactosyl-1,4-beta-D-glucosylceramide galactohydrolase (EC 3.2.1.23), encoded by mca_mca_bin_173119_contig_169127_139_2160.
- H2O + GM1 => Galactose + GM2 in the cytosol. D-Galactosyl-N-acetyl-D-galactosaminyl-(N-acetylneuraminyl)-D- galactosyl-D-glucosylceramide galactohydrolase (EC 3.2.1.23), encoded by mca_mca_bin_173119_contig_169127_139_2160.
- H2O + LacCer => Glucocerebroside + alpha-D-Galactose in the cytosol. R06099 (EC 3.2.1.23), encoded by mca_mca_bin_173119_contig_169127_139_2160.
- H2O + GM1 => beta D-Galactose + GM2 in the cytosol. D-Galactosyl-N-acetyl-D-galactosaminyl-(N-acetylneuraminyl)-D- galactosyl-D-glucosylceramide galactohydrolase (EC 3.2.1.23), encoded by mca_mca_bin_173119_contig_169127_139_2160.
- H2O + GM1 => GM2 + alpha-D-Galactose in the cytosol. D-Galactosyl-N-acetyl-D-galactosaminyl-(N-acetylneuraminyl)-D- galactosyl-D-glucosylceramide galactohydrolase (EC 3.2.1.23), encoded by mca_mca_bin_173119_contig_169127_139_2160.
- H2O + GA1 => beta D-Galactose + GA2 in the cytosol. Gal-beta1->3GalNAc-beta1->4Gal-beta1->4Glc-beta1->1'Cer galactohydrolase (EC 3.2.1.23), encoded by mca_mca_bin_173119_contig_169127_139_2160.
- H2O + GA1 => GA2 + alpha-D-Galactose in the cytosol. Gal-beta1->3GalNAc-beta1->4Gal-beta1->4Glc-beta1->1'Cer galactohydrolase (EC 3.2.1.23), encoded by mca_mca_bin_173119_contig_169127_139_2160.